One subsystem of Path2Models BMID000000140609, a genome-scale metabolic model of Corynebacterium kroppenstedtii (strain DSM 44385 / CCUG 35717): 3 reactions and 5 genes.
The model assigns no subsystems; reactions are grouped by the KEGG pathway of their KEGG reaction, so a group may be only a fragment of its pathway. Arrows are two-way because the pipeline did not curate directions.

reaction | equation | compartment | EC | gene rule | PMID
(S)-3-Hydroxybutanoyl-CoA hydro-lyase | H2O + crotonoyl-CoA(4-) ⇌ (S)-3-hydroxybutanoyl-CoA(4-) | intracellular | 4.2.1.-, 4.2.1.116, 4.2.1.17, 4.2.1.55 | CKROP_RS01255 [ckrop_0257] or CKROP_RS02215 [ckrop_0451] or MetaCyc_GI7D_258_MONOMER | -
4-Nitrophenyl phosphate phosphohydrolase | H2O + 4-nitrophenyl phosphate ⇌ H(+) + 4-nitrophenolate + phosphate | intracellular | 3.1.3.1, 3.1.3.2, 3.1.3.41 | CKROP_RS08875 [ckrop_1799] | -
Benzoyl phosphate phosphohydrolase | H2O + Benzoyl phosphate ⇌ 2 H(+) + benzoate + phosphate | intracellular | 3.6.1.7 | CKROP_RS05890 [ckrop_1194] | -

Genes: CKROP_RS01255, CKROP_RS02215, MetaCyc_GI7D_258_MONOMER, CKROP_RS08875, CKROP_RS05890

Subsystem: Aminobenzoate degradation